A KEGG organism pathway
Organism: Chlamydia pecorum P787 (Prokaryotes > Bacteria > Chlamydiota > Chlamydia)
Genes are placed on KEGG's reference pathway by orthology. The organism may not use every step.

[Interactions and regulation (reference wiring, genes placed by orthology)]
lpxA activates KDO2-lipid A.

[Genes]
CPE3_0366: N-acetylmuramoyl-L-alanine amidase [K01448; EC 3.5.1.28]
CPE3_0755: serine protease [K04771; EC 3.4.21.107]
lpxA (CPE3_0093): acyl-[acyl-carrier-protein]--UDP-N-acetylglucosamine O-acyltransferase [K00677; EC 2.3.1.129]

The pathway described above: Cationic antimicrobial peptide (CAMP) resistance - Chlamydia pecorum P787
KEGG pathway cpec01503
Class: Human Diseases > Drug resistance: antimicrobial
